One subsystem of TBE6-bin-01_model_KBase_model (celawson87/reverseEcology), a genome-scale metabolic model of an organism or community that the file does not name: 26 reactions and 7 genes.
The model file names no subsystems; reactions are grouped by the subsystem or pathway that their identifiers have in BiGG, VMH, KEGG or MetaCyc, so a group may be only a fragment of its pathway.

reaction | equation | compartment | EC | gene rule | PMID
Dodecanoyl acyl carrier protein malonyl CoA C acyltransferasedecarboxylating oxoacyl and enoyl reducing | NADH + 2 H+ + (2E)-Dodecenoyl-[acp] -> NAD + Dodecanoyl-ACP | cytosol_0 | 1.3.1.9, 2.3.1.86 | TBE6-bin-01.genome.CDS.2082 | -
dodecanoyl acyl carrier protein malonyl acyl carrier protein C acyltransferase decarboxylating | Dodecanoyl-ACP + Malonyl-acyl-carrierprotein- -> CO2 + 3-oxotetradecanoyl-acp + ACP | cytosol_0 | 2.3.1.179, 2.3.1.180, 2.3.1.41 | ((TBE6-bin-01.genome.CDS.2495) and (TBE6-bin-01.genome.CDS.2497)) or ((TBE6-bin-01.genome.CDS.1503)) | -
3R 3 Hydroxytetradecanoyl acyl carrier protein NADP oxidoreductase | NADP + HMA <-> NADPH + 3-oxotetradecanoyl-acp | cytosol_0 | 1.1.1.100, 2.3.1.85, 2.3.1.86 | TBE6-bin-01.genome.CDS.2083 | -
Acyl carrier protein acetyltransferase | CoA + H+ + hexadecanoyl-acp <-> Palmitoyl-CoA + ACP | cytosol_0 | - | TBE6-bin-01.genome.CDS.2498 | -
Malonyl CoA acyl carrier protein S malonyltransferase | H+ + Malonyl-CoA + ACP <-> CoA + Malonyl-acyl-carrierprotein- | cytosol_0 | 2.3.1.39, 2.3.1.85, 2.3.1.86 | TBE6-bin-01.genome.CDS.2498 | -
butyryl acyl carrier protein malonyl acyl carrier protein C acyltransferase decarboxylating | Butyryl-ACP + Malonyl-acyl-carrierprotein- -> CO2 + 3-Oxohexanoyl-[acp] + ACP | cytosol_0 | 2.3.1.179, 2.3.1.180, 2.3.1.41 | ((TBE6-bin-01.genome.CDS.2497) and (TBE6-bin-01.genome.CDS.2495)) or ((TBE6-bin-01.genome.CDS.1503)) | -
(3R)-3-Hydroxyhexanoyl-[acyl-carrier-protein]:NADP+ oxidoreductase | NADP + D-3-Hydroxyhexanoyl-[acp] <-> NADPH + 3-Oxohexanoyl-[acp] | cytosol_0 | 1.1.1.100, 2.3.1.85, 2.3.1.86 | TBE6-bin-01.genome.CDS.2083 | -
acetyl-CoA:[acyl-carrier-protein] S-acetyltransferase | Acetyl-CoA + ACP <-> CoA + Acetyl-ACP | cytosol_0 | 2.3.1.179, 2.3.1.180, 2.3.1.38 | (TBE6-bin-01.genome.CDS.2495) and (TBE6-bin-01.genome.CDS.2497) | -
Acyl acyl carrier protein malonyl acyl carrier protein C acyltransferase decarboxylating | Malonyl-acyl-carrierprotein- + Acetyl-ACP -> CO2 + Acetoacetyl-ACP + ACP | cytosol_0 | 2.3.1.179, 2.3.1.180, 2.3.1.41 | ((TBE6-bin-01.genome.CDS.2497) and (TBE6-bin-01.genome.CDS.2495)) or ((TBE6-bin-01.genome.CDS.1503)) | -
(3R)-3-Hydroxybutanoyl-[acyl-carrier protein]:NADP+ oxidoreductase | NADP + (R)-3-Hydroxybutanoyl-[acyl-carrier protein] <-> NADPH + Acetoacetyl-ACP | cytosol_0 | 1.1.1.100, 2.3.1.85, 2.3.1.86 | TBE6-bin-01.genome.CDS.2083 | -
hexanoyl acyl carrier protein malonyl acyl carrier protein C acyltransferase decarboxylating | H+ + Hexanoyl-ACP + Malonyl-acyl-carrierprotein- -> CO2 + 3-oxooctanoyl-acp + ACP | cytosol_0 | 2.3.1.179, 2.3.1.180, 2.3.1.41 | ((TBE6-bin-01.genome.CDS.2495) and (TBE6-bin-01.genome.CDS.2497)) or ((TBE6-bin-01.genome.CDS.1503)) | -
(3R)-3-Hydroxyoctanoyl-[acyl-carrier-protein]:NADP+ oxidoreductase | NADP + (R)-3-Hydroxyoctanoyl-[acyl-carrier protein] <-> NADPH + H+ + 3-oxooctanoyl-acp | cytosol_0 | 1.1.1.100, 2.3.1.85, 2.3.1.86 | TBE6-bin-01.genome.CDS.2083 | -
Decanoyl acyl carrier protein malonyl acyl carrier protein C acyltransferase decarboxylating | Decanoyl-ACP + Malonyl-acyl-carrierprotein- -> CO2 + 3-oxododecanoyl-acp + ACP | cytosol_0 | 2.3.1.179, 2.3.1.180, 2.3.1.41 | ((TBE6-bin-01.genome.CDS.2497) and (TBE6-bin-01.genome.CDS.2495)) or ((TBE6-bin-01.genome.CDS.1503)) | -
(3R)-3-Hydroxydodecanoyl-[acyl-carrier-protein]:NADP+ oxidoreductase | NADP + D-3-Hydroxydodecanoyl-[acp] <-> NADPH + 3-oxododecanoyl-acp | cytosol_0 | 1.1.1.100, 2.3.1.85, 2.3.1.86 | TBE6-bin-01.genome.CDS.2083 | -
Tetradecanoyl acyl carrier protein malonyl acyl carrier protein C acyltransferase decarboxylating | Myristoyl-ACP + Malonyl-acyl-carrierprotein- -> CO2 + 3-oxohexadecanoyl-acp + ACP | cytosol_0 | 2.3.1.179, 2.3.1.180, 2.3.1.41 | ((TBE6-bin-01.genome.CDS.2497) and (TBE6-bin-01.genome.CDS.2495)) or ((TBE6-bin-01.genome.CDS.1503)) | -
(3R)-3-Hydroxypalmitoyl-[acyl-carrier-protein]:NADP+ oxidoreductase | NADP + R-3-hydroxypalmitoyl-acyl-carrierprotein- <-> NADPH + 3-oxohexadecanoyl-acp | cytosol_0 | 1.1.1.100, 2.3.1.85, 2.3.1.86 | TBE6-bin-01.genome.CDS.2083 | -
Octanoyl acyl carrier protein malonyl acyl carrier protein C acyltransferase decarboxylating | Octanoyl-ACP + Malonyl-acyl-carrierprotein- -> CO2 + 3-oxodecanoyl-acp + ACP | cytosol_0 | 2.3.1.179, 2.3.1.180, 2.3.1.41 | ((TBE6-bin-01.genome.CDS.2497) and (TBE6-bin-01.genome.CDS.2495)) or ((TBE6-bin-01.genome.CDS.1503)) | -
(3R)-3-Hydroxydecanoyl-[acyl-carrier-protein]:NADP+ oxidoreductase | NADP + (R)-3-Hydroxydecanoyl-[acyl-carrier protein] <-> NADPH + H+ + 3-oxodecanoyl-acp | cytosol_0 | 1.1.1.100, 2.3.1.85, 2.3.1.86 | TBE6-bin-01.genome.CDS.2083 | -
Decanoyl acyl carrier protein malonyl CoA C acyltransferasedecarboxylating oxoacyl and enoyl reducing | NADH + 2 H+ + (2E)-Decenoyl-[acp] -> NAD + Decanoyl-ACP | cytosol_0 | 1.3.1.9, 2.3.1.86 | TBE6-bin-01.genome.CDS.2082 | -
Butyryl acyl carrier protein malonyl CoA C acyltransferasedecarboxylating oxoacyl and enoyl reducing | NADH + 2 H+ + But-2-enoyl-[acyl-carrier protein] -> NAD + Butyryl-ACP | cytosol_0 | 1.3.1.9, 2.3.1.86 | TBE6-bin-01.genome.CDS.2082 | -
rxn07579 | NADH + H+ + (2E)-Octadecenoyl-[acp] <-> NAD + Stearoyl-[acyl-carrier protein] | cytosol_0 | 1.3.1.-, 1.3.1.9 | TBE6-bin-01.genome.CDS.2082 | -
Octanoyl acyl carrier protein malonyl CoA C acyltransferasedecarboxylating oxoacyl and enoyl reducing | NADH + H+ + (2E)-Octenoyl-[acp] -> NAD + Octanoyl-ACP | cytosol_0 | 1.3.1.9, 2.3.1.86 | TBE6-bin-01.genome.CDS.2082 | -
Palmitate:CoA ligase (AMP-forming) | ATP + CoA + Palmitate -> PPi + AMP + H+ + Palmitoyl-CoA | cytosol_0 | 6.2.1.3 | TBE6-bin-01.genome.CDS.1426 | -
Hexadecanoyl acyl carrier protein malonyl CoA C acyltransferasedecarboxylating oxoacyl and enoyl reducing | NADH + H+ + (2E)-Hexadecenoyl-[acp] -> NAD + hexadecanoyl-acp | cytosol_0 | 1.3.1.9, 2.3.1.86 | TBE6-bin-01.genome.CDS.2082 | -
Tetradecanoyl acyl carrier protein malonyl CoA C acyltransferasedecarboxylating oxoacyl and enoyl reducing | NADH + 2 H+ + (2E)-Tetradecenoyl-[acp] -> NAD + Myristoyl-ACP | cytosol_0 | 1.3.1.9, 2.3.1.86 | TBE6-bin-01.genome.CDS.2082 | -
Hexanoyl acyl carrier protein malonyl CoA C acyltransferasedecarboxylating oxoacyl and enoyl reducing | NADH + H+ + (2E)-Hexenoyl-[acp] -> NAD + Hexanoyl-ACP | cytosol_0 | 1.3.1.9, 2.3.1.86 | TBE6-bin-01.genome.CDS.2082 | -

Genes: TBE6-bin-01.genome.CDS.2497, TBE6-bin-01.genome.CDS.2495, TBE6-bin-01.genome.CDS.1503, TBE6-bin-01.genome.CDS.2082, TBE6-bin-01.genome.CDS.2498, TBE6-bin-01.genome.CDS.2083, TBE6-bin-01.genome.CDS.1426

Subsystem: Fatty acid biosynthesis